Transport, ABC system in an organism or community that the file does not name
Subsystem of SRR9222076.asm1 (Gibbons-Lab/2021_microbiome_course_data), a genome-scale metabolic model of an organism or community that the file does not name. It holds 8 reactions and 11 genes.
The model file names no subsystems; reactions are grouped by the subsystem or pathway that their identifiers have in BiGG, VMH, KEGG or MetaCyc, so a group may be only a fragment of its pathway.

1. GABA transport via ABC system  periplasm (4ABUTabcpp)
   4-Aminobutanoate [periplasm] + ATP [cytosol] + H2O [cytosol] -> 4-Aminobutanoate [cytosol] + ADP [cytosol] + H+ [cytosol] + Phosphate [cytosol]
   Genes: k141_189_28

2. L Alaninylglutamate  LalaLglu  transport via ABC system  periplasm (ALAGLUabcpp)
   L-alanine-L-glutamate [periplasm] + ATP [cytosol] + H2O [cytosol] -> L-alanine-L-glutamate [cytosol] + ADP [cytosol] + H+ [cytosol] + Phosphate [cytosol]
   Genes: k141_47_105 and k141_81_151 and k141_81_152 and k141_81_61 and k141_81_70

3. Beta alanyl L alanine transport via ABC system  periplasm (BLAMDabcpp)
   ATP [cytosol] + Beta Alaninamide [periplasm] + H2O [cytosol] -> ADP [cytosol] + Beta Alaninamide [cytosol] + H+ [cytosol] + Phosphate [cytosol]
   Genes: k141_47_105 and k141_81_151 and k141_81_152 and k141_81_61 and k141_81_70

4. Carnosine transport via ABC system  periplasm (CARNabcpp)
   ATP [cytosol] + L-Carnosine [periplasm] + H2O [cytosol] -> ADP [cytosol] + L-Carnosine [cytosol] + H+ [cytosol] + Phosphate [cytosol]
   Genes: k141_47_105 and k141_81_151 and k141_81_152 and k141_81_61 and k141_81_70

5. L Glycinilglycine  Gly Gly  transport via ABC system  periplasm (GLYGLYabcpp)
   ATP [cytosol] + Glycylglycine [periplasm] + H2O [cytosol] -> ADP [cytosol] + Glycylglycine [cytosol] + H+ [cytosol] + Phosphate [cytosol]
   Genes: k141_47_105 and k141_81_151 and k141_81_152 and k141_81_61 and k141_81_70

6. Phenylacetaldehyde transport via ABC system  periplasm (PACALtabcpp)
   ATP [cytosol] + H2O [cytosol] + Phenylacetaldehyde [periplasm] -> ADP [cytosol] + H+ [cytosol] + Phenylacetaldehyde [cytosol] + Phosphate [cytosol]
   Genes: k141_119_8

7. Phenyl ethylamine transport via ABC system  periplasm (PEAtabcpp)
   ATP [cytosol] + H2O [cytosol] + Phenethylamine [periplasm] -> ADP [cytosol] + H+ [cytosol] + Phenethylamine [cytosol] + Phosphate [cytosol]
   Genes: k141_119_8

8. Urea transport via ABC system (periplasm) (UREAabcpp)
   ATP [cytosol] + H2O [cytosol] + Urea [periplasm] -> ADP [cytosol] + H+ [cytosol] + Phosphate [cytosol] + Urea [cytosol]
   Genes: (k141_114_12 and k141_114_14 and k141_114_15) or (k141_114_12 and k141_114_13 and k141_114_14 and k141_114_15)

Genes: k141_189_28, k141_47_105, k141_81_151, k141_81_152, k141_81_61, k141_81_70, k141_119_8, k141_114_12, k141_114_14, k141_114_15, k141_114_13